One subsystem of Rectum.out.p_ctg.gfa.seq.fa.len.circular.fa.179 (ParkinsonLab/ChickenGIT_modeling), a genome-scale metabolic model of an organism or community that the file does not name: 5 reactions and 2 genes.

reaction | equation | compartment | EC | gene rule | PMID
D-glucose-6-phosphate aldose-ketose-isomerase | D-glucose-6-phosphate ⇌ D-fructose-6-phosphate | cytosol | 5.3.1.9 | Rectum_out_p_ctg_gfa_seq_fa_len_circular_1156913_1158154 | -
beta-D-Glucose 6-phosphate ketol-isomerase | beta-D-Glucose 6-phosphate ⇌ D-fructose-6-phosphate | cytosol | 5.3.1.9 | Rectum_out_p_ctg_gfa_seq_fa_len_circular_1156913_1158154 | -
D-Mannose 6-phosphate 1,6-phosphomutase | D-mannose-6-phosphate ⇌ D-Mannose1-phosphate | cytosol | 5.4.2.8, 2.7.5.7 | Rectum_out_p_ctg_gfa_seq_fa_len_circular_544740_543034 | -
alpha-D-Glucose 6-phosphate ketol-isomerase | D-glucose-6-phosphate ⇌ beta-D-Glucose 6-phosphate | cytosol | 5.3.1.9 | Rectum_out_p_ctg_gfa_seq_fa_len_circular_1156913_1158154 | -
alpha-D-Glucose 6-phosphate ketol-isomerase | 6-O-phosphonato-alpha-D-glucopyranose ⇌ 6-O-phosphonato-beta-D-fructofuranose | cytosol | 5.3.1.9 | Rectum_out_p_ctg_gfa_seq_fa_len_circular_1156913_1158154 | -

Subsystem: GDP-mannose biosynthesis